guanine and guanosine salvage II in an organism or community that the file does not name
Subsystem of MGYG000313469.gff (ParkinsonLab/ChickenGIT_modeling), a genome-scale metabolic model of an organism or community that the file does not name. It holds 7 reactions and 2 genes.

1. AMP:diphosphate phospho-D-ribosyltransferase, EC 2.4.2.8
   PRPP + Adenine -> H+ + AMP + PPi  (cytosol)
   Genes: MGYG000313469_18_17772_18308

2. IMP:diphosphate phospho-D-ribosyltransferase, EC 2.4.2.8
   PRPP + HYXN -> H+ + PPi + IMP  (cytosol)
   Genes: MGYG000313469_18_17772_18308

3. GMP:diphosphate 5-phospho-alpha-D-ribosyltransferase, EC 2.4.2.22
   PRPP + Guanine -> H+ + PPi + GMP  (cytosol)
   Genes: MGYG000313469_18_17772_18308

4. XMP:pyrophosphate phosphoribosyltransferase, EC 2.4.2.22
   PRPP + XAN -> H+ + PPi + XMP  (cytosol)
   Genes: MGYG000313469_18_17772_18308 or MGYG000313469_6_736_167

5. 6-thioinosine 5'-monophosphate:diphosphate phospho-D-ribosyltransferase, EC 2.4.2.8
   PRPP + Mercaptopurine <-> PPi + 6-Thioinosine 5'-monophosphate  (cytosol)
   Genes: MGYG000313469_18_17772_18308

6. 6-methylthiopurine 5'-monophosphate ribonucleotide:diphosphate phospho-D-ribosyltransferase, EC 2.4.2.8
   PRPP + 6-Methylmercaptopurine -> PPi + 6-Methylthioinosine-5'-monophosphate  (cytosol)
   Genes: MGYG000313469_18_17772_18308

7. 6-thioguanosine monophosphate:diphosphate phospho-D-ribosyltransferase, EC 2.4.2.8
   PRPP + Thioguanine <-> PPi + 6-Thioguanosine monophosphate  (cytosol)
   Genes: MGYG000313469_18_17772_18308

Genes: MGYG000313469_18_17772_18308, MGYG000313469_6_736_167